# Streptomycin biosynthesis - Mycobacteroides abscessus subsp. massiliense GO 06
KEGG pathway mmv00521
Organism: Mycobacteroides abscessus subsp. massiliense GO 06 (Prokaryotes > Bacteria > Actinomycetota > Mycobacteroides)
Derived from the reference map by orthology, which does not show that the pathway is active here.
Class: Metabolism > Biosynthesis of other secondary metabolites

Streptomycin is an aminocyclitol-aminoglycoside antibiotic produced by Streptomyces griseus. Streptomycin consists of aminocyclitol (streptidine), 6-deoxyhexose (streptose), and N-methyl-L-glucosamine moieties, which are formed by independent biosynthetic pathways. All of the moieties are derived from D-glucose. The streptidine moiety is synthesized via myo-inositol, which is then oxidized at C-1 and transaminated to give scyllo-inosamine. After phosphorylation, the compound is transamidinated by arginine. The same procedure is repeated at the C-3 position. The streptose moiety is made from D-glucose via a dTDP-glucose pathway. The exact biosynthetic route for the N-methyl-L-glucosamine moiety is unknown, though the biosynthetic gene cluster have been proposed.

## dTDP-L-Rha biosynthesis, Glc-1P => dTDP-L-Rha (module M00793, complete in this genome)
1. D-Glucose 1-phosphate => dTDP-glucose. dTTP + D-Glucose 1-phosphate <=> Diphosphate + dTDP-glucose (R02328, EC 2.7.7.24). Catalysed by glucose-1-phosphate thymidylyltransferase: MYCMA_2290.
2. dTDP-glucose => dTDP-4-oxo-6-deoxy-D-glucose. dTDP-glucose <=> dTDP-4-oxo-6-deoxy-D-glucose + H2O (R06513, EC 4.2.1.46). Catalysed by dTDP-glucose 4,6-dehydratase: MYCMA_2081.
3. dTDP-4-oxo-6-deoxy-D-glucose <=> dTDP-4-dehydro-beta-L-rhamnose (R06514, EC 5.1.3.13). Catalysed by dTDP-4-dehydrorhamnose 3,5-epimerase: MYCMA_2082.
4. dTDP-4-dehydro-beta-L-rhamnose => dTDP-L-rhamnose. dTDP-L-rhamnose + NADP+ <=> dTDP-4-dehydro-beta-L-rhamnose + NADPH + H+ (R02777, EC 1.1.1.133). Catalysed by dTDP-4-dehydrorhamnose reductase: MYCMA_1982.

## Further reactions
* D-Glucose 1-phosphate <=> D-Glucose 6-phosphate (R08639, EC 5.4.2.2). Catalysed by phosphoglucomutase: MYCMA_1900.
* D-Glucose 6-phosphate <=> 1D-myo-Inositol 3-phosphate (R07324, EC 5.5.1.4). Catalysed by myo-inositol-1-phosphate synthase: MYCMA_2654.
* 1D-myo-Inositol 3-phosphate => myo-Inositol. 1D-myo-Inositol 3-phosphate + H2O <=> myo-Inositol + Orthophosphate (R01187, EC 3.1.3.25). Catalysed by myo-inositol-1(or 4)-monophosphatase: MYCMA_1447, MYCMA_1658.

## Modules complete in this genome
* dTDP-L-Rha biosynthesis, Glc-1P => dTDP-L-Rha (M00793)
